A KEGG organism pathway
Organism: Escherichia albertii (Prokaryotes > Bacteria > Enterobacteria > Escherichia)
Genes are placed on KEGG's reference pathway by orthology. The organism may not use every step.
Only part of this genome's gene assignments is listed here.

[Reaction sequence 1]
1) Pyruvate => (S)-2-Acetolactate. (S)-2-Acetolactate + CO2 <=> 2 Pyruvate (R00226, EC 2.2.1.6). Catalysed by acetolactate synthase I/II/III large subunit: ilvI (EAKF1_ch1344c), ilvG (EAKF1_ch2173c), ilvB (EAKF1_ch2258); acetolactate synthase I/III small subunit: ilvH (EAKF1_ch1343c), ilvN (EAKF1_ch2259); acetolactate synthase II small subunit: ilvM (EAKF1_ch2172c).
2) (S)-2-Acetolactate <=> 3-Hydroxy-3-methyl-2-oxobutanoic acid (R05071, EC 1.1.1.86). Catalysed by ketol-acid reductoisomerase: ilvC (EAKF1_ch2162c).
3) 3-Hydroxy-3-methyl-2-oxobutanoic acid => (R)-2,3-Dihydroxy-3-methylbutanoate. (R)-2,3-Dihydroxy-3-methylbutanoate + NADP+ <=> 3-Hydroxy-3-methyl-2-oxobutanoic acid + NADPH + H+ (R04440, EC 1.1.1.86). Catalysed by ketol-acid reductoisomerase: ilvC.
- Alternative to steps 2-3: (S)-2-Acetolactate => (R)-2,3-Dihydroxy-3-methylbutanoate. (R)-2,3-Dihydroxy-3-methylbutanoate + NADP+ <=> (S)-2-Acetolactate + NADPH + H+ (R04439, EC 1.1.1.86). Catalysed by ketol-acid reductoisomerase: ilvC.
4) (R)-2,3-Dihydroxy-3-methylbutanoate => 3-Methyl-2-oxobutanoic acid. (R)-2,3-Dihydroxy-3-methylbutanoate <=> 3-Methyl-2-oxobutanoic acid + H2O (R04441, EC 4.2.1.9). Catalysed by dihydroxy-acid dehydratase: ilvD (EAKF1_ch2170c).
5) 3-Methyl-2-oxobutanoic acid <=> L-Valine. L-Valine + 2-Oxoglutarate <=> 3-Methyl-2-oxobutanoic acid + L-Glutamate (R01214, EC 2.6.1.42). Catalysed by branched-chain amino acid aminotransferase: ilvE (EAKF1_ch2171c).
6) New starting compound: 2-Oxobutanoate => (S)-2-Aceto-2-hydroxybutanoate. Pyruvate + 2-Oxobutanoate <=> (S)-2-Aceto-2-hydroxybutanoate + CO2 (R08648, EC 2.2.1.6). Catalysed by acetolactate synthase I/II/III large subunit: ilvI, ilvG, ilvB; acetolactate synthase I/III small subunit: ilvH, ilvN; acetolactate synthase II small subunit: ilvM.
7) (S)-2-Aceto-2-hydroxybutanoate <=> (R)-3-Hydroxy-3-methyl-2-oxopentanoate (R05069, EC 1.1.1.86). Catalysed by ketol-acid reductoisomerase: ilvC.
8) (R)-3-Hydroxy-3-methyl-2-oxopentanoate => (R)-2,3-Dihydroxy-3-methylpentanoate. (R)-2,3-Dihydroxy-3-methylpentanoate + NADP+ <=> (R)-3-Hydroxy-3-methyl-2-oxopentanoate + NADPH + H+ (R05068, EC 1.1.1.86). Catalysed by ketol-acid reductoisomerase: ilvC.
9) (R)-2,3-Dihydroxy-3-methylpentanoate => (S)-3-Methyl-2-oxopentanoic acid. (R)-2,3-Dihydroxy-3-methylpentanoate <=> (S)-3-Methyl-2-oxopentanoic acid + H2O (R05070, EC 4.2.1.9). Catalysed by dihydroxy-acid dehydratase: ilvD.
10) (S)-3-Methyl-2-oxopentanoic acid <=> L-Isoleucine. L-Isoleucine + 2-Oxoglutarate <=> (S)-3-Methyl-2-oxopentanoic acid + L-Glutamate (R02199, EC 2.6.1.42). Catalysed by branched-chain amino acid aminotransferase: ilvE.

[Reaction sequence 2]
1) L-Aspartate => 4-Phospho-L-aspartate. ATP + L-Aspartate <=> ADP + 4-Phospho-L-aspartate (R00480, EC 2.7.2.4). Catalysed by aspartate kinase: lysC (EAKF1_ch1887); bifunctional aspartokinase / homoserine dehydrogenase 1: thrA (EAKF1_ch1421c); bifunctional aspartokinase / homoserine dehydrogenase 2: metL (EAKF1_ch1973c).
2) 4-Phospho-L-aspartate => L-Aspartate 4-semialdehyde. L-Aspartate 4-semialdehyde + Orthophosphate + NADP+ <=> 4-Phospho-L-aspartate + NADPH + H+ (R02291, EC 1.2.1.11). Catalysed by aspartate-semialdehyde dehydrogenase: asd (EAKF1_ch2526).
3) L-Aspartate 4-semialdehyde => (2S,4S)-4-Hydroxy-2,3,4,5-tetrahydrodipicolinate. L-Aspartate 4-semialdehyde + Pyruvate <=> (2S,4S)-4-Hydroxy-2,3,4,5-tetrahydrodipicolinate + H2O (R10147, EC 4.3.3.7). Catalysed by 4-hydroxy-tetrahydrodipicolinate synthase: dapA (EAKF1_ch2495c), EAKF1_ch3529.
4) (2S,4S)-4-Hydroxy-2,3,4,5-tetrahydrodipicolinate => 2,3,4,5-Tetrahydrodipicolinate. 2,3,4,5-Tetrahydrodipicolinate + NAD+ + H2O <=> (2S,4S)-4-Hydroxy-2,3,4,5-tetrahydrodipicolinate + NADH + H+ (R04198, EC 1.17.1.8). Catalysed by 4-hydroxy-tetrahydrodipicolinate reductase: dapB (EAKF1_ch1392c). Alternatively: 2,3,4,5-Tetrahydrodipicolinate + NADP+ + H2O <=> (2S,4S)-4-Hydroxy-2,3,4,5-tetrahydrodipicolinate + NADPH + H+ (R04199, EC 1.17.1.8). Catalysed by 4-hydroxy-tetrahydrodipicolinate reductase: dapB.
5) 2,3,4,5-Tetrahydrodipicolinate => N-Succinyl-2-L-amino-6-oxoheptanedioate. Succinyl-CoA + 2,3,4,5-Tetrahydrodipicolinate + H2O <=> CoA + N-Succinyl-2-L-amino-6-oxoheptanedioate (R04365, EC 2.3.1.117). Catalysed by 2,3,4,5-tetrahydropyridine-2,6-dicarboxylate N-succinyltransferase: dapD (EAKF1_ch1248).
6) N-Succinyl-2-L-amino-6-oxoheptanedioate => N-Succinyl-LL-2,6-diaminoheptanedioate. N-Succinyl-LL-2,6-diaminoheptanedioate + 2-Oxoglutarate <=> N-Succinyl-2-L-amino-6-oxoheptanedioate + L-Glutamate (R04475, EC 2.6.1.17). Catalysed by acetylornithine/N-succinyldiaminopimelate aminotransferase: argD (EAKF1_ch2605).
7) N-Succinyl-LL-2,6-diaminoheptanedioate => LL-2,6-Diaminoheptanedioate. N-Succinyl-LL-2,6-diaminoheptanedioate + H2O <=> Succinate + LL-2,6-Diaminoheptanedioate (R02734, EC 3.5.1.18). Catalysed by succinyl-diaminopimelate desuccinylase: dapE (EAKF1_ch3536c).
8) LL-2,6-Diaminoheptanedioate <=> meso-2,6-Diaminoheptanedioate (R02735, EC 5.1.1.7). Catalysed by diaminopimelate epimerase: dapF (EAKF1_ch2130c).
9) meso-2,6-Diaminoheptanedioate => L-Lysine. meso-2,6-Diaminoheptanedioate <=> L-Lysine + CO2 (R00451, EC 4.1.1.20). Catalysed by diaminopimelate decarboxylase: lysA (EAKF1_ch3178).

[Reaction sequence 3 (genes listed for only part of it)]
1) L-Aspartate => 4-Phospho-L-aspartate. Reaction R00480 (lysC, thrA, metL), as in step 1 of reaction sequence 2.
2) 4-Phospho-L-aspartate => L-Aspartate 4-semialdehyde. Reaction R02291 (asd), as in step 2 of reaction sequence 2.
3) L-Aspartate 4-semialdehyde => L-Homoserine. L-Homoserine + NAD+ <=> L-Aspartate 4-semialdehyde + NADH + H+ (R01773, EC 1.1.1.3). Catalysed by bifunctional aspartokinase / homoserine dehydrogenase 1: thrA; bifunctional aspartokinase / homoserine dehydrogenase 2: metL. Alternatively: L-Homoserine + NADP+ <=> L-Aspartate 4-semialdehyde + NADPH + H+ (R01775, EC 1.1.1.3). Catalysed by bifunctional aspartokinase / homoserine dehydrogenase 1: thrA; bifunctional aspartokinase / homoserine dehydrogenase 2: metL.
4) L-Homoserine => O-Succinyl-L-homoserine. Succinyl-CoA + L-Homoserine <=> CoA + O-Succinyl-L-homoserine (R01777, EC 2.3.1.46). Catalysed by homoserine O-succinyltransferase/O-acetyltransferase: metA (EAKF1_ch1907c).
5) O-Succinyl-L-homoserine => L-Cystathionine. O-Succinyl-L-homoserine + L-Cysteine <=> L-Cystathionine + Succinate (R03260, EC 2.5.1.48). Catalysed by cystathionine gamma-synthase: metB (EAKF1_ch1974c).
6) From the product of step 3: L-Homoserine => O-Phospho-L-homoserine. ATP + L-Homoserine <=> ADP + O-Phospho-L-homoserine (R01771, EC 2.7.1.39). Catalysed by homoserine kinase: thrB (EAKF1_ch1420c).
7) O-Phospho-L-homoserine => L-Cystathionine. Reaction R13363.
8) L-Cystathionine => L-Homocysteine. L-Cystathionine + H2O <=> L-Homocysteine + Ammonia + Pyruvate (R01286, EC 4.4.1.13). Catalysed by cysteine-S-conjugate beta-lyase: metC (EAKF1_ch2930c); cysteine-S-conjugate beta-lyase: malY (EAKF1_ch4430c).
9) L-Homocysteine => L-Methionine. 5-Methyltetrahydrofolate + L-Homocysteine <=> Tetrahydrofolate + L-Methionine (R00946, EC 2.1.1.13). Catalysed by 5-methyltetrahydrofolate--homocysteine methyltransferase: metH (EAKF1_ch1902c). Alternatively: 5-Methyltetrahydropteroyltri-L-glutamate + L-Homocysteine <=> Tetrahydropteroyltri-L-glutamate + L-Methionine (R04405, EC 2.1.1.14). Catalysed by 5-methyltetrahydropteroyltriglutamate--homocysteine methyltransferase: metE (EAKF1_ch2113c).

[Reaction sequence 4]
1) 5-Phospho-alpha-D-ribose 1-diphosphate => 1-(5-Phospho-D-ribosyl)-ATP. 1-(5-Phospho-D-ribosyl)-ATP + Diphosphate <=> ATP + 5-Phospho-alpha-D-ribose 1-diphosphate (R01071, EC 2.4.2.17). Catalysed by ATP phosphoribosyltransferase: hisG (EAKF1_ch3995c).
2) 1-(5-Phospho-D-ribosyl)-ATP => Phosphoribosyl-AMP. 1-(5-Phospho-D-ribosyl)-ATP + H2O <=> Phosphoribosyl-AMP + Diphosphate (R04035, EC 3.6.1.31). Catalysed by phosphoribosyl-AMP cyclohydrolase / phosphoribosyl-ATP pyrophosphohydrolase: hisIE (EAKF1_ch3988c).
3) Phosphoribosyl-AMP => 5-(5-Phospho-D-ribosylaminoformimino)-1-(5-phosphoribosyl)-imidazole-4-carboxamide. Phosphoribosyl-AMP + H2O <=> 5-(5-Phospho-D-ribosylaminoformimino)-1-(5-phosphoribosyl)-imidazole-4-carboxamide (R04037, EC 3.5.4.19). Catalysed by phosphoribosyl-AMP cyclohydrolase / phosphoribosyl-ATP pyrophosphohydrolase: hisIE.
4) 5-(5-Phospho-D-ribosylaminoformimino)-1-(5-phosphoribosyl)-imidazole-4-carboxamide <=> N-(5'-Phospho-D-1'-ribulosylformimino)-5-amino-1-(5''-phospho-D-ribosyl)-4-imidazolecarboxamide (R04640, EC 5.3.1.16). Catalysed by phosphoribosylformimino-5-aminoimidazole carboxamide ribotide isomerase: hisA (EAKF1_ch3990c).
5) N-(5'-Phospho-D-1'-ribulosylformimino)-5-amino-1-(5''-phospho-D-ribosyl)-4-imidazolecarboxamide => D-erythro-1-(Imidazol-4-yl)glycerol 3-phosphate. N-(5'-Phospho-D-1'-ribulosylformimino)-5-amino-1-(5''-phospho-D-ribosyl)-4-imidazolecarboxamide + L-Glutamine <=> D-erythro-1-(Imidazol-4-yl)glycerol 3-phosphate + 1-(5'-Phosphoribosyl)-5-amino-4-imidazolecarboxamide + L-Glutamate (R04558, EC 4.3.2.10). Catalysed by imidazole glycerol-phosphate synthase subunit HisF: hisF (EAKF1_ch3989c); imidazole glycerol-phosphate synthase subunit HisH: hisH (EAKF1_ch3991c).
6) D-erythro-1-(Imidazol-4-yl)glycerol 3-phosphate => 3-(Imidazol-4-yl)-2-oxopropyl phosphate. D-erythro-1-(Imidazol-4-yl)glycerol 3-phosphate <=> 3-(Imidazol-4-yl)-2-oxopropyl phosphate + H2O (R03457, EC 4.2.1.19). Catalysed by imidazoleglycerol-phosphate dehydratase / histidinol-phosphatase: hisB (EAKF1_ch3992c).
7) 3-(Imidazol-4-yl)-2-oxopropyl phosphate => L-Histidinol phosphate. L-Histidinol phosphate + 2-Oxoglutarate <=> 3-(Imidazol-4-yl)-2-oxopropyl phosphate + L-Glutamate (R03243, EC 2.6.1.9). Catalysed by histidinol-phosphate aminotransferase: hisC (EAKF1_ch3993c).
8) L-Histidinol phosphate => L-Histidinol. L-Histidinol phosphate + H2O <=> L-Histidinol + Orthophosphate (R03013, EC 3.1.3.15). Catalysed by imidazoleglycerol-phosphate dehydratase / histidinol-phosphatase: hisB.
9) L-Histidinol => L-Histidinal. L-Histidinol + NAD+ <=> L-Histidinal + NADH + H+ (R03012, EC 1.1.1.23). Catalysed by histidinol dehydrogenase: hisD (EAKF1_ch3994c).
10) L-Histidinal => L-Histidine. L-Histidinal + H2O + NAD+ <=> L-Histidine + NADH + H+ (R01163, EC 1.1.1.23). Catalysed by histidinol dehydrogenase: hisD.

[Reaction sequence 5]
1) Phosphoenolpyruvate + D-Erythrose 4-phosphate => 2-Dehydro-3-deoxy-D-arabino-heptonate 7-phosphate. Phosphoenolpyruvate + D-Erythrose 4-phosphate + H2O <=> 2-Dehydro-3-deoxy-D-arabino-heptonate 7-phosphate + Orthophosphate (R01826, EC 2.5.1.54). Catalysed by 3-deoxy-7-phosphoheptulonate synthase: aroG (EAKF1_ch0721c), aroF (EAKF1_ch3395), aroH (EAKF1_ch4347c).
2) 2-Dehydro-3-deoxy-D-arabino-heptonate 7-phosphate => 3-Dehydroquinate. 2-Dehydro-3-deoxy-D-arabino-heptonate 7-phosphate <=> 3-Dehydroquinate + Orthophosphate (R03083, EC 4.2.3.4). Catalysed by 3-dehydroquinate synthase: aroB (EAKF1_ch2580).
3) 3-Dehydroquinate => 3-Dehydroshikimate. 3-Dehydroquinate <=> 3-Dehydroshikimate + H2O (R03084, EC 4.2.1.10). Catalysed by 3-dehydroquinate dehydratase I: aroD (EAKF1_ch4358c).
4) 3-Dehydroshikimate => Shikimate. Shikimate + NADP+ <=> 3-Dehydroshikimate + NADPH + H+ (R02413, EC 1.1.1.25). Catalysed by shikimate dehydrogenase: aroE (EAKF1_ch2669).
5) Shikimate => Shikimate 3-phosphate. ATP + Shikimate <=> ADP + Shikimate 3-phosphate (R02412, EC 2.7.1.71). Catalysed by shikimate kinase: aroL (EAKF1_ch1049c), aroK (EAKF1_ch2579).
6) Shikimate 3-phosphate => 5-O-(1-Carboxyvinyl)-3-phosphoshikimate. Phosphoenolpyruvate + Shikimate 3-phosphate <=> Orthophosphate + 5-O-(1-Carboxyvinyl)-3-phosphoshikimate (R03460, EC 2.5.1.19). Catalysed by 3-phosphoshikimate 1-carboxyvinyltransferase: aroA (EAKF1_ch0548c).
7) 5-O-(1-Carboxyvinyl)-3-phosphoshikimate => Chorismate. 5-O-(1-Carboxyvinyl)-3-phosphoshikimate <=> Chorismate + Orthophosphate (R01714, EC 4.2.3.5). Catalysed by chorismate synthase: aroC (EAKF1_ch3643).

[Reaction sequence 6]
1) Chorismate => Anthranilate. Chorismate + Ammonia <=> Anthranilate + Pyruvate + H2O (R00985, EC 4.1.3.27). Catalysed by anthranilate synthase component I: trpE (EAKF1_ch0170); anthranilate synthase/phosphoribosyltransferase: trpD (EAKF1_ch0171). Alternatively: Chorismate + L-Glutamine <=> Anthranilate + Pyruvate + L-Glutamate (R00986, EC 4.1.3.27). Catalysed by anthranilate synthase component I: trpE; anthranilate synthase/phosphoribosyltransferase: trpD.
2) Anthranilate => N-(5-Phospho-D-ribosyl)anthranilate. N-(5-Phospho-D-ribosyl)anthranilate + Diphosphate <=> Anthranilate + 5-Phospho-alpha-D-ribose 1-diphosphate (R01073, EC 2.4.2.18). Catalysed by anthranilate synthase/phosphoribosyltransferase: trpD.
3) N-(5-Phospho-D-ribosyl)anthranilate <=> 1-(2-Carboxyphenylamino)-1-deoxy-D-ribulose 5-phosphate (R03509, EC 5.3.1.24). Catalysed by indole-3-glycerol phosphate synthase / phosphoribosylanthranilate isomerase: trpC (EAKF1_ch0172).
4) 1-(2-Carboxyphenylamino)-1-deoxy-D-ribulose 5-phosphate => Indoleglycerol phosphate. 1-(2-Carboxyphenylamino)-1-deoxy-D-ribulose 5-phosphate <=> Indoleglycerol phosphate + CO2 + H2O (R03508, EC 4.1.1.48). Catalysed by indole-3-glycerol phosphate synthase / phosphoribosylanthranilate isomerase: trpC.
5) Indoleglycerol phosphate => L-Tryptophan. L-Serine + Indoleglycerol phosphate <=> L-Tryptophan + D-Glyceraldehyde 3-phosphate + H2O (R02722, EC 4.2.1.20). Catalysed by tryptophan synthase alpha chain: trpA (EAKF1_ch0174); tryptophan synthase beta chain: trpB (EAKF1_ch0173).

[Reaction sequence 7]
1) Glycerone phosphate <=> D-Glyceraldehyde 3-phosphate. D-Glyceraldehyde 3-phosphate <=> Glycerone phosphate (R01015, EC 5.3.1.1). Catalysed by triosephosphate isomerase (TIM): tpiA (EAKF1_ch1995).
2) D-Glyceraldehyde 3-phosphate <=> 3-Phospho-D-glyceroyl phosphate. D-Glyceraldehyde 3-phosphate + Orthophosphate + NAD+ <=> 3-Phospho-D-glyceroyl phosphate + NADH + H+ (R01061, EC 1.2.1.12). Catalysed by glyceraldehyde 3-phosphate dehydrogenase (phosphorylating): gapC (EAKF1_ch0070), gapA (EAKF1_ch4271c).
3) 3-Phospho-D-glyceroyl phosphate <=> 3-Phospho-D-glycerate. ATP + 3-Phospho-D-glycerate <=> ADP + 3-Phospho-D-glyceroyl phosphate (R01512, EC 2.7.2.3). Catalysed by phosphoglycerate kinase: pgk (EAKF1_ch3067).
4) 3-Phospho-D-glycerate <=> 2-Phospho-D-glycerate. 2-Phospho-D-glycerate <=> 3-Phospho-D-glycerate (R01518, EC 5.4.2.11, 5.4.2.12). Catalysed by 2,3-bisphosphoglycerate-dependent phosphoglycerate mutase: gpmA (EAKF1_ch0720); 2,3-bisphosphoglycerate-independent phosphoglycerate mutase: gpmI (EAKF1_ch2329c); 2,3-bisphosphoglycerate-dependent phosphoglycerate mutase: EAKF1_ch1430c.
5) 2-Phospho-D-glycerate <=> Phosphoenolpyruvate. 2-Phospho-D-glycerate <=> Phosphoenolpyruvate + H2O (R00658, EC 4.2.1.11). Catalysed by enolase 1/2/3: eno (EAKF1_ch3230).
6) Phosphoenolpyruvate => Pyruvate. ATP + Pyruvate <=> ADP + Phosphoenolpyruvate (R00200, EC 2.7.1.40). Catalysed by pyruvate kinase: pykA (EAKF1_ch4185c), pykF (EAKF1_ch4376c).

[Reaction sequence 8]
1) L-Glutamate => N-Acetyl-L-glutamate. Acetyl-CoA + L-Glutamate <=> CoA + N-Acetyl-L-glutamate (R00259, EC 2.3.1.1). Catalysed by amino-acid N-acetyltransferase: argA (EAKF1_ch3198c).
2) N-Acetyl-L-glutamate => N-Acetyl-L-glutamate 5-phosphate. ATP + N-Acetyl-L-glutamate <=> ADP + N-Acetyl-L-glutamate 5-phosphate (R02649, EC 2.7.2.8). Catalysed by acetylglutamate kinase: argB (EAKF1_ch1954c).
3) N-Acetyl-L-glutamate 5-phosphate => N-Acetyl-L-glutamate 5-semialdehyde. N-Acetyl-L-glutamate 5-semialdehyde + Orthophosphate + NADP+ <=> N-Acetyl-L-glutamate 5-phosphate + NADPH + H+ (R03443, EC 1.2.1.38). Catalysed by N-acetyl-gamma-glutamyl-phosphate reductase: argC (EAKF1_ch1955c).
4) N-Acetyl-L-glutamate 5-semialdehyde => N-Acetylornithine. N-Acetylornithine + 2-Oxoglutarate <=> N-Acetyl-L-glutamate 5-semialdehyde + L-Glutamate (R02283, EC 2.6.1.11). Catalysed by acetylornithine/N-succinyldiaminopimelate aminotransferase: argD.
5) N-Acetylornithine => L-Ornithine. N-Acetylornithine + H2O <=> Acetate + L-Ornithine (R00669, EC 3.5.1.16). Catalysed by acetylornithine deacetylase: argE (EAKF1_ch1956).

[Reaction sequence 9]
1) D-Fructose 6-phosphate + D-Glyceraldehyde 3-phosphate <=> D-Erythrose 4-phosphate + D-Xylulose 5-phosphate (R01067, EC 2.2.1.1). Catalysed by transketolase: tktA (EAKF1_ch3058), tktB (EAKF1_ch3542c), EAKF1_ch3679, EAKF1_ch3680.
2) D-Erythrose 4-phosphate + D-Fructose 6-phosphate <=> Sedoheptulose 7-phosphate + D-Glyceraldehyde 3-phosphate. Sedoheptulose 7-phosphate + D-Glyceraldehyde 3-phosphate <=> D-Erythrose 4-phosphate + D-Fructose 6-phosphate (R08575, EC 2.2.1.2). Catalysed by transaldolase: tal2 (EAKF1_ch1415c), tal1 (EAKF1_ch3543c).
3) Sedoheptulose 7-phosphate + D-Glyceraldehyde 3-phosphate <=> D-Ribose 5-phosphate + D-Xylulose 5-phosphate (R01641, EC 2.2.1.1). Catalysed by transketolase: tktA, tktB, EAKF1_ch3679, EAKF1_ch3680.
4) D-Xylulose 5-phosphate <=> D-Ribulose 5-phosphate. D-Ribulose 5-phosphate <=> D-Xylulose 5-phosphate (R01529, EC 5.1.3.1). Catalysed by ribulose-phosphate 3-epimerase: EAKF1_ch2584.
5) D-Ribulose 5-phosphate <=> D-Ribose 5-phosphate. D-Ribose 5-phosphate <=> D-Ribulose 5-phosphate (R01056, EC 5.3.1.6). Catalysed by ribose 5-phosphate isomerase A: rpiA (EAKF1_ch3081); ribose 5-phosphate isomerase B: EAKF1_ch1790c.

[Reaction sequence 10]
1) 3-Phospho-D-glycerate <=> 3-Phosphonooxypyruvate. 3-Phospho-D-glycerate + NAD+ <=> 3-Phosphonooxypyruvate + NADH + H+ (R01513, EC 1.1.1.95). Catalysed by D-3-phosphoglycerate dehydrogenase / 2-oxoglutarate reductase: serA (EAKF1_ch3082).
2) 3-Phosphonooxypyruvate <=> O-Phospho-L-serine. O-Phospho-L-serine + 2-Oxoglutarate <=> 3-Phosphonooxypyruvate + L-Glutamate (R04173, EC 2.6.1.52). Catalysed by phosphoserine aminotransferase: serC (EAKF1_ch0549c).
3) O-Phospho-L-serine => L-Serine. O-Phospho-L-serine + H2O <=> L-Serine + Orthophosphate (R00582, EC 3.1.3.3). Catalysed by phosphoserine phosphatase: serB (EAKF1_ch1437c).

[Reaction sequence 11]
1) Chorismate <=> Prephenate (R01715, EC 5.4.99.5). Catalysed by chorismate mutase / prephenate dehydratase: pheA (EAKF1_ch3397c); chorismate mutase / prephenate dehydrogenase: tyrA (EAKF1_ch3396).
2) Prephenate => Phenylpyruvate. Prephenate <=> Phenylpyruvate + H2O + CO2 (R01373, EC 4.2.1.51). Catalysed by chorismate mutase / prephenate dehydratase: pheA.
3) Phenylpyruvate => L-Phenylalanine. L-Phenylalanine + 2-Oxoglutarate <=> Phenylpyruvate + L-Glutamate (R00694, EC 2.6.1.1, 2.6.1.57, 2.6.1.9). Catalysed by aspartate aminotransferase: aspC (EAKF1_ch0529); histidinol-phosphate aminotransferase: hisC; aromatic-amino-acid transaminase: tyrB (EAKF1_ch1843c).

[Reaction sequence 12]
1) Chorismate => Prephenate. Reaction R01715 (pheA, tyrA), as in step 1 of reaction sequence 11.
2) Prephenate => 3-(4-Hydroxyphenyl)pyruvate. Prephenate + NAD+ <=> 3-(4-Hydroxyphenyl)pyruvate + CO2 + NADH + H+ (R01728, EC 1.3.1.12). Catalysed by chorismate mutase / prephenate dehydrogenase: tyrA.
3) 3-(4-Hydroxyphenyl)pyruvate => L-Tyrosine. L-Tyrosine + 2-Oxoglutarate <=> 3-(4-Hydroxyphenyl)pyruvate + L-Glutamate (R00734, EC 2.6.1.1, 2.6.1.57, 2.6.1.9). Catalysed by aspartate aminotransferase: aspC; histidinol-phosphate aminotransferase: hisC; aromatic-amino-acid transaminase: tyrB.

[Reaction sequence 13]
1) Oxaloacetate + Acetyl-CoA => Citrate. Citrate + CoA <=> Acetyl-CoA + H2O + Oxaloacetate (R00351, EC 2.3.3.1, 2.3.3.5). Catalysed by citrate synthase: gltA (EAKF1_ch0748); 2-methylcitrate synthase: prpC (EAKF1_ch1080c).
2) Citrate => Isocitrate. Citrate <=> cis-Aconitate + H2O (R01325, EC 4.2.1.3). Catalysed by aconitate hydratase: acnA (EAKF1_ch0158c); aconitate hydratase 2 / 2-methylisocitrate dehydratase: acnB (EAKF1_ch1302c). Then: Isocitrate <=> cis-Aconitate + H2O (R01900, EC 4.2.1.3). Catalysed by aconitate hydratase: acnA; aconitate hydratase 2 / 2-methylisocitrate dehydratase: acnB. Alternatively: Citrate <=> Isocitrate (R01324, EC 4.2.1.3). Catalysed by aconitate hydratase: acnA; aconitate hydratase 2 / 2-methylisocitrate dehydratase: acnB.
3) Isocitrate => 2-Oxoglutarate. Isocitrate + NADP+ <=> Oxalosuccinate + NADPH + H+ (R01899, EC 1.1.1.42). Catalysed by isocitrate dehydrogenase: icd (EAKF1_ch0292c). Then: Oxalosuccinate <=> 2-Oxoglutarate + CO2 (R00268, EC 1.1.1.42). Catalysed by isocitrate dehydrogenase: icd. Alternatively: Isocitrate + NADP+ <=> 2-Oxoglutarate + CO2 + NADPH + H+ (R00267, EC 1.1.1.42). Catalysed by isocitrate dehydrogenase: icd.

[Reaction sequence 14]
1) L-Glutamate => L-Glutamyl 5-phosphate. ATP + L-Glutamate <=> ADP + L-Glutamyl 5-phosphate (R00239, EC 2.7.2.11). Catalysed by glutamate 5-kinase: proB (EAKF1_ch1131c).
2) L-Glutamyl 5-phosphate => L-Glutamate 5-semialdehyde. L-Glutamate 5-semialdehyde + Orthophosphate + NADP+ <=> L-Glutamyl 5-phosphate + NADPH + H+ (R03313, EC 1.2.1.41). Catalysed by glutamate-5-semialdehyde dehydrogenase: proA (EAKF1_ch1130c).
3) L-Glutamate 5-semialdehyde => (S)-1-Pyrroline-5-carboxylate. L-Glutamate 5-semialdehyde <=> (S)-1-Pyrroline-5-carboxylate + H2O (R03314). Non-enzymatic.
4) (S)-1-Pyrroline-5-carboxylate => L-Proline. L-Proline + NADP+ <=> (S)-1-Pyrroline-5-carboxylate + NADPH + H+ (R01251, EC 1.5.1.2). Catalysed by pyrroline-5-carboxylate reductase: proC (EAKF1_ch1051).

[Reaction sequence 15]
1) Carbamoyl phosphate + L-Ornithine => L-Citrulline. Carbamoyl phosphate + L-Ornithine <=> Orthophosphate + L-Citrulline (R01398, EC 2.1.3.3). Catalysed by ornithine carbamoyltransferase: argF (EAKF1_ch1574).
2) L-Citrulline + L-Aspartate => N-(L-Arginino)succinate. ATP + L-Citrulline + L-Aspartate <=> AMP + Diphosphate + N-(L-Arginino)succinate (R01954, EC 6.3.4.5). Catalysed by argininosuccinate synthase: argG (EAKF1_ch2765c).
3) N-(L-Arginino)succinate => L-Arginine + Fumarate. N-(L-Arginino)succinate <=> Fumarate + L-Arginine (R01086, EC 4.3.2.1). Catalysed by argininosuccinate lyase: argH (EAKF1_ch1953c).

[Reaction sequence 16]
1) L-Serine => O-Acetyl-L-serine. L-Serine + Acetyl-CoA <=> O-Acetyl-L-serine + CoA (R00586, EC 2.3.1.30). Catalysed by serine O-acetyltransferase: cysE (EAKF1_ch2334).
2) O-Acetyl-L-serine + Hydrogen sulfide => L-Cysteine. O-Acetyl-L-serine + Hydrogen sulfide <=> L-Cysteine + Acetate (R00897, EC 2.5.1.47). Catalysed by cysteine synthase: cysK (EAKF1_ch3588c).

[Reaction sequence 17 (genes listed for only part of it)]
1) Pyruvate => (R)-2-Methylmalate. Reaction R07399.
2) (R)-2-Methylmalate => 2-Methylmaleate. (R)-2-Methylmalate <=> 2-Methylmaleate + H2O (R03896, EC 4.2.1.35). Catalysed by 3-isopropylmalate/(R)-2-methylmalate dehydratase large subunit: leuC (EAKF1_ch1349); 3-isopropylmalate/(R)-2-methylmalate dehydratase small subunit: leuD (EAKF1_ch1350).
3) 2-Methylmaleate => D-erythro-3-Methylmalate. 2-Methylmaleate + H2O <=> D-erythro-3-Methylmalate (R03898, EC 4.2.1.35). Catalysed by 3-isopropylmalate/(R)-2-methylmalate dehydratase large subunit: leuC; 3-isopropylmalate/(R)-2-methylmalate dehydratase small subunit: leuD.
4) D-erythro-3-Methylmalate => 2-Oxobutanoate. 2-Oxobutanoate + CO2 + NADH + H+ <=> D-erythro-3-Methylmalate + NAD+ (R00994, EC 1.1.1.85). Catalysed by 3-isopropylmalate dehydrogenase: leuB (EAKF1_ch1348).

[Reaction sequence 18 (genes listed for only part of it)]
1) L-Methionine => S-Adenosyl-L-methionine. Orthophosphate + Diphosphate + S-Adenosyl-L-methionine <=> ATP + L-Methionine + H2O (R00177, EC 2.5.1.6). Catalysed by S-adenosylmethionine synthetase: metK (EAKF1_ch3050c).
2) S-Adenosyl-L-methionine => S-Adenosyl-L-homocysteine. Reaction R10404.
3) S-Adenosyl-L-homocysteine => S-Ribosyl-L-homocysteine. S-Adenosyl-L-homocysteine + H2O <=> S-Ribosyl-L-homocysteine + Adenine (R00194, EC 3.2.2.9). Catalysed by adenosylhomocysteine nucleosidase: mtnN (EAKF1_ch1254).
4) S-Ribosyl-L-homocysteine => L-Homocysteine. S-Ribosyl-L-homocysteine <=> (S)-4,5-Dihydroxypentane-2,3-dione + L-Homocysteine (R01291, EC 4.4.1.21). Catalysed by S-ribosylhomocysteine lyase: luxS (EAKF1_ch3308).
5) L-Homocysteine => L-Cystathionine. Reaction R10305.
6) L-Cystathionine => L-Cysteine. Reaction R01001.

[Reaction sequence 19 (genes listed for only part of it)]
1) D-Ribulose 5-phosphate + Formaldehyde <=> D-arabino-Hex-3-ulose 6-phosphate. Reaction R05338.
2) D-arabino-Hex-3-ulose 6-phosphate <=> D-Fructose 6-phosphate. Reaction R05339.
3) D-Fructose 6-phosphate <=> D-Fructose 1,6-bisphosphate. ATP + D-Fructose 6-phosphate <=> ADP + D-Fructose 1,6-bisphosphate (R00756, EC 2.7.1.11). Catalysed by 6-phosphofructokinase 1: pfkA (EAKF1_ch2002c); 6-phosphofructokinase 2: pfkB (EAKF1_ch4329c).
4) D-Fructose 1,6-bisphosphate <=> D-Glyceraldehyde 3-phosphate. D-Fructose 1,6-bisphosphate <=> Glycerone phosphate + D-Glyceraldehyde 3-phosphate (R01068, EC 4.1.2.13). Catalysed by fructose-bisphosphate aldolase, class II: fbaA (EAKF1_ch3068); fructose-bisphosphate aldolase, class I: fbaB (EAKF1_ch3933c).

[Further reactions]
- N-Acetyl-L-citrulline => L-Citrulline. N-Acetyl-L-citrulline + H2O <=> Acetate + L-Citrulline (R09107, EC 3.5.1.16). Catalysed by acetylornithine deacetylase: argE.
- L-Threonine => 2-Oxobutanoate. L-Threonine <=> 2-Oxobutanoate + Ammonia (R00996, EC 4.3.1.19). Catalysed by threonine dehydratase: ilvA (EAKF1_ch2169c), tdcB (EAKF1_ch2816).
- O-Phospho-L-homoserine => L-Threonine. O-Phospho-L-homoserine + H2O <=> L-Threonine + Orthophosphate (R01466, EC 4.2.3.1). Catalysed by threonine synthase: thrC (EAKF1_ch1419c).
- Prephenate => L-Arogenate. Oxaloacetate + L-Arogenate <=> L-Aspartate + Prephenate (R01731, EC 2.6.1.57). Catalysed by aromatic-amino-acid transaminase: tyrB.
- L-Arogenate => L-Phenylalanine. L-Arogenate <=> L-Phenylalanine + H2O + CO2 (R00691, EC 4.2.1.51). Catalysed by chorismate mutase / prephenate dehydratase: pheA.
- D-Ribose 5-phosphate => 5-Phospho-alpha-D-ribose 1-diphosphate. ATP + D-Ribose 5-phosphate <=> AMP + 5-Phospho-alpha-D-ribose 1-diphosphate (R01049, EC 2.7.6.1). Catalysed by ribose-phosphate pyrophosphokinase: prs (EAKF1_ch0240).
- 3-Methyl-2-oxobutanoic acid => alpha-Isopropylmalate. alpha-Isopropylmalate + CoA <=> Acetyl-CoA + 3-Methyl-2-oxobutanoic acid + H2O (R01213, EC 2.3.3.13). Catalysed by 2-isopropylmalate synthase: leuA (EAKF1_ch1347).
- alpha-Isopropylmalate => (2R,3S)-3-Isopropylmalate. (2R,3S)-3-Isopropylmalate <=> alpha-Isopropylmalate (R10170, EC 4.2.1.33). Catalysed by 3-isopropylmalate/(R)-2-methylmalate dehydratase large subunit: leuC; 3-isopropylmalate/(R)-2-methylmalate dehydratase small subunit: leuD.
- (2R,3S)-3-Isopropylmalate => 4-Methyl-2-oxopentanoate. (2R,3S)-3-Isopropylmalate + NAD+ <=> 4-Methyl-2-oxopentanoate + CO2 + NADH + H+ (R10052, EC 1.1.1.85). Catalysed by 3-isopropylmalate dehydrogenase: leuB.
- L-Aspartate <=> Oxaloacetate. L-Aspartate + 2-Oxoglutarate <=> Oxaloacetate + L-Glutamate (R00355, EC 2.6.1.1). Catalysed by aspartate aminotransferase: aspC.
- L-Aspartate => L-Asparagine. ATP + L-Aspartate + Ammonia <=> AMP + Diphosphate + L-Asparagine (R00483, EC 6.3.1.1). Catalysed by aspartate--ammonia ligase: asnA (EAKF1_ch2189c).
- L-Aspartate => L-Asparagine. ATP + L-Aspartate + L-Glutamine + H2O <=> AMP + Diphosphate + L-Asparagine + L-Glutamate (R00578, EC 6.3.5.4). Catalysed by asparagine synthase (glutamine-hydrolysing): asnB (EAKF1_ch0789).
- L-Glutamate => L-Glutamine. ATP + L-Glutamate + Ammonia <=> ADP + Orthophosphate + L-Glutamine (R00253, EC 6.3.1.2). Catalysed by glutamine synthetase: glnA (EAKF1_ch2076).
- L-Glutamine => L-Glutamate. 2 L-Glutamate + NADP+ <=> L-Glutamine + 2-Oxoglutarate + NADPH + H+ (R00114, EC 1.4.1.13). Catalysed by glutamate synthase (NADPH) large chain: gltB (EAKF1_ch2727c); glutamate synthase (NADPH) small chain: gltD (EAKF1_ch2726c).
- L-Threonine <=> Glycine. L-Threonine <=> Glycine + Acetaldehyde (R00751, EC 4.1.2.48). Catalysed by threonine aldolase: ltaE (EAKF1_ch0603).
- Glycine <=> L-Serine. 5,10-Methylenetetrahydrofolate + Glycine + H2O <=> Tetrahydrofolate + L-Serine (R00945, EC 2.1.2.1). Catalysed by glycine hydroxymethyltransferase: glyA (EAKF1_ch3453).
- L-Serine => Pyruvate. L-Serine <=> Pyruvate + Ammonia (R00220, EC 4.3.1.17, 4.3.1.19). Catalysed by L-serine dehydratase: tdcG (EAKF1_ch2821), sdaB (EAKF1_ch3217c), sdaA (EAKF1_ch4237c); threonine dehydratase: ilvA, tdcB.
- 2-Oxoglutarate <=> L-Glutamate. L-Alanine + 2-Oxoglutarate <=> Pyruvate + L-Glutamate (R00258, EC 2.6.1.2). Catalysed by alanine-synthesizing transaminase: EAKF1_ch3689c.
- (S)-1-Pyrroline-5-carboxylate => L-Proline. L-Proline + NAD+ <=> (S)-1-Pyrroline-5-carboxylate + NADH + H+ (R01248, EC 1.5.1.2). Catalysed by pyrroline-5-carboxylate reductase: proC.
- O-Phospho-L-serine => L-Cysteine. O-Phospho-L-serine + Hydrogen sulfide <=> L-Cysteine + Orthophosphate (R07274, EC 2.5.1.47). Catalysed by cysteine synthase: cysK.
- O-Acetyl-L-serine => S-Sulfo-L-cysteine. O-Acetyl-L-serine + Thiosulfate <=> S-Sulfo-L-cysteine + Acetate (R03132, EC 2.5.1.144). Catalysed by S-sulfo-L-cysteine synthase (O-acetyl-L-serine-dependent): cysM (EAKF1_ch3580).
- L-Histidinol => L-Histidine. L-Histidinol + 2 NAD+ + H2O <=> L-Histidine + 2 NADH + 2 H+ (R01158, EC 1.1.1.23). Catalysed by histidinol dehydrogenase: hisD.
- L-Leucine <=> 4-Methyl-2-oxopentanoate. L-Leucine + 2-Oxoglutarate <=> 4-Methyl-2-oxopentanoate + L-Glutamate (R01090, EC 2.6.1.42). Catalysed by branched-chain amino acid aminotransferase: ilvE.

Name of this pathway: Biosynthesis of amino acids - Escherichia albertii
KEGG pathway eal01230
Class: Pathway map

[Modules complete in this genome]
- Valine/isoleucine biosynthesis, pyruvate => valine / 2-oxobutanoate => isoleucine (M00019)
- Serine biosynthesis, glycerate-3P => serine (M00020)
- Cysteine biosynthesis, serine => cysteine (M00021)
- Shikimate pathway, phosphoenolpyruvate + erythrose-4P => chorismate (M00022)
- Tryptophan biosynthesis, chorismate => tryptophan (M00023)
- Phenylalanine biosynthesis, chorismate => phenylpyruvate => phenylalanine (M00024)
- Tyrosine biosynthesis, chorismate => HPP => tyrosine (M00025)
- Histidine biosynthesis, PRPP => histidine (M00026)
- Ornithine biosynthesis, glutamate => ornithine (M00028)
- Citrate cycle, first carbon oxidation, oxaloacetate => 2-oxoglutarate (M00010)
- Glycolysis, core module involving three-carbon compounds (M00002)
- PRPP biosynthesis, ribose-5P => PRPP (M00005)
- Pentose phosphate pathway, non-oxidative phase, fructose-6P => ribose-5P (M00007)
- Proline biosynthesis, glutamate => proline (M00015)
- Lysine biosynthesis, succinyl-DAP pathway, aspartate => lysine (M00016)
- Methionine biosynthesis, aspartate => homoserine => methionine (M00017)
- Threonine biosynthesis, aspartate => homoserine => threonine (M00018)
- Isoleucine biosynthesis, threonine => 2-oxobutanoate => isoleucine (M00570)
- Leucine biosynthesis, 2-oxoisovalerate => 2-oxoisocaproate (M00432)
- Arginine biosynthesis, ornithine => arginine (M00844)
